55565.0 (lanl/friendlyNets): Pyruvate metabolism
Organism: Actinomyces graevenitzii
6 reactions and 7 genes.
The model file names no subsystems; reactions are grouped by the subsystem or pathway that their identifiers have in BiGG, VMH, KEGG or MetaCyc, so a group may be only a fragment of its pathway.

1. (S)-malate:NAD+ oxidoreductase (decarboxylating), EC 1.1.1.38, 1.1.1.39
   NAD + L-Malate -> NADH + CO2 + Pyruvate  (cytosol)
   Genes: UQF79350.1

2. ATP:pyruvate,phosphate phosphotransferase, EC 2.7.9.1
   ATP + Phosphate + Pyruvate -> PPi + AMP + Phosphoenolpyruvate + 2 H+  (cytosol)
   Genes: UQF80595.1

3. Acetyl phosphate phosphohydrolase, EC 3.6.1.7
   H2O + Acetylphosphate -> Phosphate + Acetate + H+  (cytosol)
   Genes: UQF79322.1

4. (S)-Malate:NADP+ oxidoreductase(oxaloacetate-decarboxylating), EC 1.1.1.40
   NADP + L-Malate -> NADPH + CO2 + Pyruvate  (cytosol)
   Genes: UQF79271.1

5. (R)-S-Lactoylglutathione hydrolase, EC 3.1.2.6
   (R)-S-Lactoylglutathione + H2O -> GSH + D-Lactate + H+  (cytosol)
   Genes: UQF80475.1

6. Acetyl-CoA:formate C-acetyltransferase, EC 2.3.1.54
   Acetyl-CoA + Formate -> CoA + Pyruvate  (cytosol)
   Genes: UQF78933.1 or UQF78934.1

Genes: UQF80595.1, UQF79350.1, UQF79322.1, UQF79271.1, UQF80475.1, UQF78933.1, UQF78934.1